AGORA2 Escherichia coli BCE034 MS 14: Pyruvate metabolism
Organism: Escherichia coli BCE034 MS 14
34 reactions and 68 genes.

1. L-Citramalyl-CoA hydro-lyase
   (3S)-citramalyl-CoA(5-) <=> H2O + itaconyl-CoA(5-)  (cytosol)
   Genes: ECBCE034MS14_RS03800

2. aldehyde dehydrogenase (aminoacetaldehyde, nad[c]), EC 1.2.1.3
   Aminoacetaldehyde + H2O + NAD+ <=> Glycine + 2 H+ + NADH  (cytosol)
   Genes: WP_000153502.1 or WP_000183978.1 or WP_000115948.1 or WP_001696509.1

3. (R)-Acetoin racemase
   (R)-Acetoin <=> (S)-Acetoin  (cytosol)
   Genes: WP_001697075.1 or ECBCE034MS14_RS05700

4. 2-Oxogluterate synthase, EC 1.2.4.2, 1.8.1.4, 2.3.1.61
   CO2 + NADH + Succinyl-CoA => 2-Oxoglutarate + CoA + NAD+  (cytosol)
   Genes: ECBCE034MS14_RS20085 or ECBCE034MS14_RS20080

5. alcohol dehydrogenase (glycerol), EC 1.1.1.1
   D-Glyceraldehyde + H+ + NADH <=> Glycerol + NAD+  (cytosol)
   Genes: WP_001349988.1 or ECBCE034MS14_RS17030 or ECBCE034MS14_RS22120 or WP_001443420.1 or WP_000737340.1 or ECBCE034MS14_RS15620 or ECBCE034MS14_RS00885 or ECBCE034MS14_RS04520

6. Lactaldehyde Dehydrogenase, EC 1.2.1.22
   H2O + (S)-lactaldehyde + NAD+ => 2 H+ + L-lactate + NADH  (cytosol)
   Genes: ECBCE034MS14_RS04525 or ECBCE034MS14_RS15895

7. S lactate acetaldehyde lyase formate forming
   L-lactate => Acetaldehyde + Formate  (cytosol)
   Genes: ECBCE034MS14_RS00130

8. acetaldehyde dehydrogenase (acetylating), EC 1.2.1.10
   Acetaldehyde + CoA + NAD+ <=> Acetyl-CoA + H+ + NADH  (cytosol)
   Genes: ECBCE034MS14_RS10915 or ECBCE034MS14_RS17030 or WP_001511475.1

9. Acetyl-CoA:carbon-dioxide ligase (ADP-forming), EC 6.4.1.2
   Acetyl-CoA + Carboxybiotin-carboxyl-carrier protein => Holocarboxylase (biotin covalent bound to Lys residue of apoC) + Malonyl-CoA  (cytosol)
   Genes: ECBCE034MS14_RS22850 and ECBCE034MS14_RS11535

10. Pyruvate-flavodoxin oxidoreductase (EC 1.2.7.-), EC 1.2.7.1
   Acetyl-CoA + CO2 + Reduced ferredoxin <=> CoA + Oxidized ferredoxin + H+ + Pyruvate  (cytosol)
   Genes: ECBCE034MS14_RS15745

11. 2-aceto-2-hydroxybutanoate synthase, EC 2.2.1.6
   2-Oxobutanoate + H+ + Pyruvate => (S)-2-Aceto-2-hydroxybutanoate + CO2  (cytosol)
   Genes: WP_001387298.1

12. 4-hydroxy-2-oxohexanoate pyruvate-lyase (propanal-forming)
   Propanal + Pyruvate <=> 4-Hydroxy-2-oxohexanoate  (cytosol)
   Genes: ECBCE034MS14_RS21940 or WP_001013499.1

13. D-Lactate Dehydrogenase, EC 1.1.1.28
   D-lactate + NAD+ <=> H+ + NADH + Pyruvate  (cytosol)
   Genes: (ECBCE034MS14_RS12385 or WP_000097369.1 or ECBCE034MS14_RS15755) or (ECBCE034MS14_RS12385 or WP_000097369.1 or ECBCE034MS14_RS15755)

14. pyruvate formate lyase, EC 2.3.1.54
   CoA + Pyruvate => Acetyl-CoA + Formate  (cytosol)
   Genes: (ECBCE034MS14_RS06715 or ECBCE034MS14_RS19365 or ECBCE034MS14_RS02525) or (ECBCE034MS14_RS02520 or ECBCE034MS14_RS19360 or ECBCE034MS14_RS18940)

15. phosphotransacetylase, EC 2.3.1.8
   Acetyl-CoA + phosphate <=> Acetyl phosphate + CoA  (cytosol)
   Genes: ECBCE034MS14_RS11630 or WP_000086722.1

16. acetate kinase, EC 2.7.2.1
   Acetate + ATP <=> Acetyl phosphate + ADP  (cytosol)
   Genes: (WP_000095707.1 or ECBCE034MS14_RS06710 or ECBCE034MS14_RS11635) or ECBCE034MS14_RS06710

17. acylphosphatase (2), EC 3.6.1.7
   Acetyl phosphate + H2O => Acetate + H+ + phosphate  (cytosol)
   Genes: ECBCE034MS14_RS18595

18. Pyrophosphate:acetate phosphotransferase
   Acetate + Diphosphate => Acetyl phosphate + phosphate  (cytosol)
   Genes: ECBCE034MS14_RS22155 or ECBCE034MS14_RS21120 or WP_000661649.1 or WP_001695481.1 or WP_001696913.1

19. Formate-hydrogen lyase, EC 1.2.1.2, 1.12.1.2
   Formate + H+ => CO2 + Hydrogen  (cytosol)

20. pyruvate oxidase, EC 1.2.2.2
   H2O + Pyruvate + Ubiquinone-8 => Acetate + CO2 + Ubiquinol-8  (cytosol)
   Genes: ECBCE034MS14_RS19125

21. pyruvate oxidase, EC 1.2.3.3
   H+ + O2 + phosphate + Pyruvate => Acetyl phosphate + CO2 + Hydrogen peroxide  (cytosol)
   Genes: WP_001532507.1

22. L-Lactate dehydrogenase, irreversible
   2 Ferricytochrome c + L-lactate => 2 Ferrocytochrome C + 2 H+ + Pyruvate  (cytosol)
   Genes: ECBCE034MS14_RS04425

23. L-Lactate dehydrogenase (ubiquinone), EC 1.1.2.3
   L-lactate + Ubiquinone-8 => Pyruvate + Ubiquinol-8  (cytosol)
   Genes: ECBCE034MS14_RS04425

24. L-Lactate dehydrogenase (menaquinone), EC 1.1.2.3
   L-lactate + Menaquinone 8 => Menaquinol 8 + Pyruvate  (cytosol)
   Genes: ECBCE034MS14_RS04425

25. Lactaldehyde reductase (glycolaldehyde)
   glycolaldehyde + H+ + NADH <=> 1,2-Ethanediol + NAD+  (cytosol)
   Genes: WP_000013588.1 or ECBCE034MS14_RS08650

26. Malic Enzyme (NADP), EC 1.1.1.40
   L-malate + NADP+ => CO2 + NADPH + Pyruvate  (cytosol)
   Genes: ECBCE034MS14_RS10875 or WP_001696511.1

27. Dihydroxyacetone phosphotransferase, EC 2.7.1.121
   glycerone + Phosphoenolpyruvate => Dihydroxyacetone phosphate + Pyruvate  (cytosol)
   Genes: ECBCE034MS14_RS17245 or ECBCE034MS14_RS17245 or ECBCE034MS14_RS17245 or ECBCE034MS14_RS17240 or ECBCE034MS14_RS17245 or ECBCE034MS14_RS17235

28. Methylglyoxal Synthase, EC 4.2.3.3
   Dihydroxyacetone phosphate => methylglyoxal + phosphate  (cytosol)
   Genes: ECBCE034MS14_RS18625 or WP_000424181.1

29. Lactoylglutathione Lyase, EC 4.4.1.5
   Reduced glutathione + methylglyoxal => (R)-S-lactoylglutathionate(1-)  (cytosol)
   Genes: WP_001237796.1 or ECBCE034MS14_RS14555

30. Hydroxyacylglutathione Hydrolase, EC 3.1.2.6
   H2O + (R)-S-lactoylglutathionate(1-) => Reduced glutathione + H+ + D-lactate  (cytosol)
   Genes: ECBCE034MS14_RS20330 or WP_001052720.1

31. D-Lactate dehydrogenase irreversible, EC 1.1.2.4, 1.1.2.5
   2 Ferricytochrome c + D-lactate => 2 Ferrocytochrome C + 2 H+ + Pyruvate  (cytosol)
   Genes: ECBCE034MS14_RS15755 or ECBCE034MS14_RS12385 or WP_000097369.1

32. D-lactate dehydrogenase, EC 1.1.2.4
   D-lactate + Ubiquinone-8 => Pyruvate + Ubiquinol-8  (cytosol)
   Genes: ECBCE034MS14_RS12385 or WP_000097369.1 or ECBCE034MS14_RS15755

33. phosphoenolpyruvate carboxylase, EC 4.1.1.31
   CO2 + H2O + Phosphoenolpyruvate => H+ + Oxaloacetate + phosphate  (cytosol)
   Genes: WP_001005579.1 or ECBCE034MS14_RS02500

34. Pyrophosphate:oxaloacetate carboxy-lyase (transphosphorylating)
   Oxaloacetate + Diphosphate => CO2 + Phosphoenolpyruvate + phosphate  (cytosol)
   Genes: ECBCE034MS14_RS07770 or WP_000122063.1

Genes: ECBCE034MS14_RS03800, WP_000153502.1, WP_000183978.1, WP_000115948.1, WP_001696509.1, ECBCE034MS14_RS10915, ECBCE034MS14_RS17030, WP_001511475.1, ECBCE034MS14_RS22850, ECBCE034MS14_RS11535, WP_001387298.1, WP_000095707.1, ECBCE034MS14_RS06710, ECBCE034MS14_RS11635, WP_001697075.1, ECBCE034MS14_RS05700, ECBCE034MS14_RS18595, ECBCE034MS14_RS20085, ECBCE034MS14_RS20080, WP_001349988.1, ECBCE034MS14_RS22120, WP_001443420.1, WP_000737340.1, ECBCE034MS14_RS15620, ECBCE034MS14_RS00885, ECBCE034MS14_RS04520, ECBCE034MS14_RS17245, ECBCE034MS14_RS17240, ECBCE034MS14_RS17235, ECBCE034MS14_RS15755, ECBCE034MS14_RS12385, WP_000097369.1, ECBCE034MS14_RS20330, WP_001052720.1, ECBCE034MS14_RS21940, WP_001013499.1, ECBCE034MS14_RS00130, ECBCE034MS14_RS04525, ECBCE034MS14_RS15895, WP_000013588.1, ECBCE034MS14_RS08650, WP_001237796.1, ECBCE034MS14_RS14555, ECBCE034MS14_RS04425, ECBCE034MS14_RS10875, WP_001696511.1, ECBCE034MS14_RS18625, WP_000424181.1, ECBCE034MS14_RS06715, ECBCE034MS14_RS19365, ECBCE034MS14_RS02525, ECBCE034MS14_RS02520, ECBCE034MS14_RS19360, ECBCE034MS14_RS18940, ECBCE034MS14_RS15745, ECBCE034MS14_RS19125, WP_001005579.1, ECBCE034MS14_RS02500, ECBCE034MS14_RS22155, ECBCE034MS14_RS21120, WP_000661649.1, WP_001695481.1, WP_001696913.1, ECBCE034MS14_RS07770, WP_000122063.1, ECBCE034MS14_RS11630, WP_000086722.1, WP_001532507.1